A KEGG organism pathway
Organism: Xenorhabdus poinarii (Prokaryotes > Bacteria > Enterobacteria > Xenorhabdus)
Derived from the reference map by orthology, which does not show that the pathway is active here.

Reactions:
  2-Hydroxymuconate <=> gamma-Oxalocrotonate (R03966, EC 5.3.2.6). Catalysed by 4-oxalocrotonate tautomerase: XPG1_0217, XPG1_0722.
  Acetaldehyde => Acetyl-CoA. Acetaldehyde + CoA + NAD+ <=> Acetyl-CoA + NADH + H+ (R00228, EC 1.2.1.10). Catalysed by acetaldehyde dehydrogenase / alcohol dehydrogenase: adhE (XPG1_1648).
  2-Hydroxy-5-methyl-cis,cis-muconate <=> 2-Oxo-5-methyl-cis-muconate (R05389, EC 5.3.2.6). Catalysed by 4-oxalocrotonate tautomerase: XPG1_0217, XPG1_0722.
  2-Carboxy-2,5-dihydro-5-oxofuran-2-acetate => 2-Oxo-2,3-dihydrofuran-5-acetate. 2-Carboxy-2,5-dihydro-5-oxofuran-2-acetate <=> 2-Oxo-2,3-dihydrofuran-5-acetate + CO2 (R03470, EC 4.1.1.44). Catalysed by 4-carboxymuconolactone decarboxylase: XPG1_0070.
  Phenol => 4-Hydroxybenzoate. 4-Hydroxybenzoate <=> Phenol + CO2 (R01238, EC 4.1.1.61). Catalysed by flavin prenyltransferase: ubiX (XPG1_1210).
  1-Hydroxymethylnaphthalene => 1-Naphthaldehyde. 1-Hydroxymethylnaphthalene + NAD+ <=> 1-Naphthaldehyde + NADH + H+ (R06917, EC 1.1.1.1). Catalysed by acetaldehyde dehydrogenase / alcohol dehydrogenase: adhE; alcohol dehydrogenase: yiaY (XPG1_2256).
  (2-Naphthyl)methanol => 2-Naphthaldehyde. (2-Naphthyl)methanol + NAD+ <=> 2-Naphthaldehyde + NADH + H+ (R06927, EC 1.1.1.1). Catalysed by acetaldehyde dehydrogenase / alcohol dehydrogenase: adhE; alcohol dehydrogenase: yiaY.

This pathway is Degradation of aromatic compounds - Xenorhabdus poinarii.
KEGG pathway xpo01220
Class: Pathway map
